Path2Models BMID000000140491: Glucosinolate biosynthesis
Organism: Streptococcus pneumoniae serotype 2 (strain D39 / NCTC 7466)
3 reactions and 3 genes.
The model assigns no subsystems; reactions are grouped by the KEGG pathway of their KEGG reaction, so a group may be only a fragment of its pathway. Arrows are two-way because the pipeline did not curate directions.

1. L-Valine:2-oxoglutarate aminotransferase (MNXR32586_i), EC 2.6.1.42, 2.6.1.6
   3-methyl-2-oxobutanoate + L-glutamate ⇌ L-valine zwitterion + 2-oxoglutarate  (intracellular)
   Genes: SPD_0749 or SPD_1791 or MetaCyc_GIX6_749_MONOMER

2. L-Isoleucine:2-oxoglutarate aminotransferase (MNXR31743_i), EC 2.6.1.42, 2.6.1.67
   2-oxoglutarate + L-isoleucine zwitterion ⇌ (S)-3-methyl-2-oxovalerate + L-glutamate  (intracellular)
   Genes: SPD_0749 or MetaCyc_GIX6_749_MONOMER

3. L-Leucine:2-oxoglutarate aminotransferase (MNXR31792_i), EC 2.6.1.42, 2.6.1.6, 2.6.1.67
   4-methyl-2-oxopentanoate + L-glutamate ⇌ L-leucine zwitterion + 2-oxoglutarate  (intracellular)
   Genes: SPD_0749 or MetaCyc_GIX6_749_MONOMER

Genes: SPD_0749, SPD_1791, MetaCyc_GIX6_749_MONOMER